Beta-alanine metabolism in Staphylococcus aureus subsp aureus 21310
Subsystem of AGORA2 Staphylococcus aureus subsp aureus 21310, a genome-scale metabolic model of Staphylococcus aureus subsp aureus 21310, version 2.01. It holds 4 reactions and 3 genes.

1. Aminobutyraldehyde Dehydrogenase, EC 1.2.1.-, 1.2.1.19, 1.2.1.3
   4-Aminobutanal + Water + Nicotinamide adenine dinucleotide -> 4-Aminobutanoate + 2 proton + Nicotinamide adenine dinucleotide - reduced  (cytosol)
   Genes: SA21310_RS08670 or SA21310_RS12095

2. 4-Aminobutyraldehyde:nad[c]+ oxidoreductase, EC 1.2.1.3
   4-Aminobutanal + Water + Nicotinamide adenine dinucleotide phosphate <-> 4-Aminobutanoate + 2 proton + Nicotinamide adenine dinucleotide phosphate - reduced  (cytosol)
   Genes: SA21310_RS12095 or SA21310_RS08670

3. Aspartate 1-Decarboxylase, EC 4.1.1.11, 4.1.1.15
   L-aspartate + proton -> beta-alanine + Carbon dioxide  (cytosol)
   Genes: 904760.3.1480.peg

4. Beta-Aminopropion Aldehyde:NAD+ Oxidoreductase
   beta-Aminopropion aldehyde + Water + Nicotinamide adenine dinucleotide -> beta-alanine + 2 proton + Nicotinamide adenine dinucleotide - reduced  (cytosol)
   Genes: SA21310_RS12095 or SA21310_RS08670